LLm2 (Chrats-Melkonian/mi_cheese): genome-scale metabolic model of an organism or community that the file does not name
File LLm2.xml in the GitHub repository Chrats-Melkonian/mi_cheese.
Description: This model was built with CarveMe version 1.4.1

The model has 1643 reactions, 1165 metabolites and 682 genes. Metabolites by compartment: cytosol 814, extracellular space 176, periplasm 175.
The model file names no subsystems; reactions are grouped by the subsystem or pathway that their identifiers have in BiGG, VMH, KEGG or MetaCyc, so a group may be only a fragment of its pathway.

Subsystems (reactions, genes):
- Exchange and demand reactions: 176, 0
- Transport, Inner Membrane: 135, 64
- Cell Envelope Biosynthesis: 121, 40
- Transport: 116, 129
- Glycerophospholipid metabolism: 106, 9
- Cofactor and Prosthetic Group Biosynthesis: 104, 74
- Nucleotide Salvage Pathway: 96, 41
- Alternate Carbon Metabolism: 79, 59
- Transport, Outer Membrane Porin: 53, 1
- Lipopolysaccharide Biosynthesis / Recycling: 41, 6
- Membrane Lipid Metabolism: 38, 19
- Transport, extracellular: 35, 27
- Inorganic Ion Transport and Metabolism: 24, 24
- Arginine and proline metabolism: 23, 16
- Methionine Metabolism: 23, 14
- Purine and Pyrimidine Biosynthesis: 22, 22
- Murein Recycling: 20, 8
- Glycolysis / Gluconeogenesis: 20, 32
- Tyrosine, Tryptophan, and Phenylalanine Metabolism: 20, 21
- Oxidative Phosphorylation: 19, 18
- Reactions with no subsystem: 16, 12
- Valine, leucine, and isoleucine metabolism: 14, 10
- Fatty acid synthesis: 14, 7
- Cysteine Metabolism: 13, 13
- Threonine and Lysine Metabolism: 13, 11
- Nucleotides and nucleic acids: 12, 7
- Pyruvate metabolism: 12, 10
- Citric Acid Cycle: 11, 9
- Amino acids and related molecules: 11, 9
- Carbohydrates and related molecules: 11, 9
- Folate Metabolism: 11, 7
- Pentose phosphate pathway: 11, 9
- Histidine metabolism: 9, 10
- Membrane Metabolism: 9, 0
- Transport, Outer Membrane: 8, 2
- Glycine and Serine Metabolism: 8, 9
- Alanine and Aspartate Metabolism: 7, 9
- Butanoate metabolism: 6, 3
- Sterol Biosynthesis: 6, 3
- 4 hydroxyphenylacetate catabolism: 5, 0
- Aromatic Compounds Degradation, B Ketoadipate pathway: 5, 1
- Methylglyoxal Metabolism: 5, 6
- ATP-driven transport: 5, 6
- Murein Biosynthesis: 5, 3
- Nucleotide Metabolism: 4, 4
- Starch and sucrose metabolism: 4, 5
- Nitrogen metabolism: 4, 3
- Pyrimidine metabolism: 4, 3
- Energy Metabolism: 4, 1
- Glutamate metabolism: 4, 4
- Vitamins and Cofactor Biosynthesis: 4, 2
- NAD Metabolism: 4, 3
- Aromatic Acid Breakdown: 3, 2
- Galactose metabolism: 3, 5
- Nucleotides: 3, 2
- Amino Acid Metabolism: 3, 4
- Other Amino Acid Metabolism: 3, 2
- Membrane bioenergetics: 3, 4
- Fatty Acid Metabolism: 3, 0
- Polyprenyl Metabolism: 3, 1
- Fatty acid activation: 3, 1
- Glycine, serine and threonine metabolism: 3, 1
- Valine, leucine and isoleucine degradation: 3, 1
- Glycolysis: 2, 1
- PHAs Metabolism: 2, 0
- Glycerolipid metabolism: 2, 3
- Starch metabolism: 2, 1
- Sulfur metabolism: 2, 1
- Aromatic Compound degradation: 2, 0
- Alternate Carbon and Nitrogen source, Amines and Polyamines Metabolism: 2, 0
- Folate biosynthesis: 2, 2
- Riboflavin metabolism: 2, 2
- Fructose and mannose metabolism: 2, 2
- Central Metabolism: 2, 2
- Xylan Metabolism: 2, 1
- Glyoxylate Metabolism: 2, 2
- Anaplerotic Reactions: 2, 3
- Oxidoreduction of electron transfer metabolites: 2, 2
- Biomass and maintenance functions: 2, 3
- TCA cycle: 2, 4
- Gluconeogenesis: 2, 1
- Glycogen and sucrose metabolism: 2, 1
- Glycine, serine, alanine, and threonine metabolism: 2, 1
- Ubiquinone and other terpenoid-quinone biosynthesis: 1, 1
- Benzoate degradation: 1, 1
- Tyrosine metabolism: 1, 0
- Carbohydrate Metabolism: 1, 1
- Vitamins & Cofactor Biosynthesis: 1, 1
- Alternate Carbon, Butanediol Metabolism: 1, 2
- Pyruvate Met: 1, 1
- Purine metabolism (De novo): 1, 2
- Stickland Reaction: 1, 0
- Redox Metabolism: 1, 1
- Phenylalanine, tyrosine and tryptophan biosynthesis: 1, 2
- beta-Alanine metabolism: 1, 0
- ARG transport: 1, 1
- Purine metabolism: 1, 1
- Fatty Acid Degradation: 1, 1
- Phosphate and sulfur: 1, 0
- Photosynthesis: 1, 1
- One carbon pool by folate: 1, 0
- Putative Transporters: 1, 1
- Glycogen Metabolism: 1, 1
- Glyoxylate and dicarboxylate metabolism: 1, 1
- Glutathione metabolism: 1, 1
- Lipids: 1, 5
- Fatty acid elongation: 1, 5
- Anaplerotic Pathway: 1, 0
- Inositol phosphate metabolism: 1, 0
- Nicotinate and nicotinamide metabolism: 1, 1
- Nitrite metabolism: 1, 1
- ORN transport: 1, 3
- Propanoate metabolism: 1, 0
- Secondary transporters: 1, 1
- Alanine, aspartate and glutamate metabolism: 1, 1
- FUM transport: 1, 0
- Lipopolysaccharide biosynthesis: 1, 1
- Cofactor and Prosthetic Group Metabolism: 1, 2
- Nucleotide interconversion: 1, 0
- Thiamine metabolism: 1, 1
- Tryptophan metabolism: 1, 2
- Aminosugar metabolism: 1, 1
- Transport, ABC system: 1, 1

Biomass reaction Biomass reaction: 0.000215957 10-Formyltetrahydrofolate + 0.497466 L-Alanine + 0.000215957 S-Adenosyl-L-methionine + 0.286451 L-Arginine + 0.233442 L-Asparagine + 0.233442 L-Aspartate + 52.4155 ATP + 0.00504062 Calcium + 0.00504062 Chloride + 0.000557809 Coenzyme A + 9.68419e-05 Co2+ + 0.129292 CTP + 0.000686609 Cu2+ + 0.0886878 L-Cysteine + 0.0253397 DATP + 0.0261638 DCTP + 0.0261638 DGTP + 0.0253397 DTTP + 0.000215957 Flavin adenine dinucleotide oxidized + 0.00650293 Fe2+ + 0.00756142 Fe3+ + 0.254849 L-Glutamine + 0.254849 L-Glutamate + 0.59329 Glycine + 0.208303 GTP + 47.0666 H2O + 0.0917461 L-Histidine + 0.281354 L-Isoleucine + 0.189029 Potassium + 0.436303 L-Leucine + 0.332324 L-Lysine + 0.148832 L-Methionine + 0.00840103 Magnesium + 0.000215957 5,10-Methylenetetrahydrofolate + 0.000669178 Mn2+ + 9.68419e-05 Menaquinol 8 + 0.00177318 Nicotinamide adenine dinucleotide + 0.000432883 Nicotinamide adenine dinucleotide phosphate + 0.179414 L-Phenylalanine + 0.214074 L-Proline + 0.000215957 Pyridoxal 5'-phosphate + 0.000215957 Riboflavin + 0.208977 L-Serine + 0.004201 Sulfate + 0.000215957 5,6,7,8-Tetrahydrofolate + 0.000215957 Thiamine diphosphate + 0.245675 L-Threonine + 0.0550478 L-Tryptophan + 0.133541 L-Tyrosine + 0.0968419 Undecaprenyl-diphospho-N-acetylmuramoyl-(N-acetylglucosamine)-L-ala-D-glu-meso-2,6-diaminopimeloyl-D-ala-D-ala + 0.139553 UTP + 0.409798 L-Valine + 0.000330231 Zinc => 52.2462 ADP + 52.2462 H+ + 52.242 Phosphate + 0.749462 Diphosphate